Cardiolipin Biosynthesis CL(15:1(11Z)/15:1(9Z)/20:1(11Z)/22:1(11Z)) (SMP0011156, PW012014)

Organism: Saccharomyces cerevisiae
Category: Metabolic

Reactions and transport
1. Hydrogen Ion + Glycerone phosphate + NADPH => NADP + Glycerol 3-phosphate
2. (2E)-Hexadecenoyl-CoA + Glycerol 3-phosphate => Coenzyme A + 1-palmitoylglycerol 3-phosphate; enzyme: Glycerol-3-phosphate O-acyltransferase (GPT2, SCT1)
3. Palmityl-CoA + 1-palmitoylglycerol 3-phosphate => Coenzyme A + PA(15:1(11Z)/15:1(9Z)); enzyme: oleoyl-CoA: lysophosphatidate acyltransferase (LOA1, ALE1, TGL4, SLC1, TGL5)
4. Transport: PA(15:1(11Z)/15:1(9Z)) [Endoplasmic Reticulum] => PA(15:1(11Z)/15:1(9Z)) [Mitochondrial Outer Membrane]; transporter: ERMES COMPLEX (MMM1, MDM12, MDM10, MDM34)
5. Transport: PA(15:1(11Z)/15:1(9Z)) [Mitochondrial Outer Membrane] => PA(15:1(11Z)/15:1(9Z)) [Inner Membrane]; transporter: Ups1/Mdm35p heterodimer (UPS1, MDM35)
6. Cytidine triphosphate + PA(15:1(11Z)/15:1(9Z)) + Hydrogen Ion => CDP-DG(15:1(11Z)/15:1(9Z)) + Pyrophosphate; enzyme: Phosphatidate cytidylyltransferase (CDS1, TAM41); EC 2.7.7.41
7. CDP-DG(15:1(11Z)/15:1(9Z)) + Glycerol 3-phosphate => Cytidine monophosphate + Hydrogen Ion + PGP(15:1(11Z)/15:1(9Z)); enzyme: CDP-diacylglycerol--glycerol-3-phosphate 3-phosphatidyltransferase (PGS1); EC 2.7.8.5
8. Water + PGP(15:1(11Z)/15:1(9Z)) => PG(15:1(11Z)/15:1(9Z)) + Phosphate; enzyme: Phosphatidylglycerophosphatase GEP4, mitochondrial (GEP4); EC 3.1.3.27
9. PG(15:1(11Z)/15:1(9Z)) + CDP-DG(16:0/16:0) => Cytidine monophosphate + CL(15:1(11Z)/15:1(9Z)/20:1(11Z)/22:1(11Z)) + Hydrogen Ion; enzyme: Cardiolipin synthase (CMP-forming) (CRD1); EC 2.7.8.41
10. CL(15:1(11Z)/15:1(9Z)/20:1(11Z)/22:1(11Z)) => CL(15:1(11Z)/15:1(9Z)/20:1(11Z)/22:1(11Z)) (the change is not specified)
11. CL(15:1(11Z)/15:1(9Z)/20:1(11Z)/22:1(11Z)) => 1-MLCL(0:0/16:0/16:0/16:0); enzyme: lipase Cldp1 (CENPK1137D_3078)
12. 1-MLCL(0:0/16:0/16:0/16:0) => 2-MLCL(16:0/16:0/16:0/0:0)
13. 2-MLCL(16:0/16:0/16:0/0:0) => 2-MLCL(16:0/16:0/16:0/0:0) (the change is not specified)
14. 2-MLCL(16:0/16:0/16:0/0:0) => CL(15:1(11Z)/15:1(9Z)/20:1(11Z)/22:1(11Z)); enzyme: transacylase Taz1p (CENPK1137D_1833)

Proteins
Glycerol-3-phosphate O-acyltransferase 2 (GPT2, P36148); Glycerol-3-phosphate O-acyltransferase 1 (SCT1, P32784); acyl-CoA:lyso-phospholipid acyltransferase (ALE1, Q08548); Probable 1-acyl-sn-glycerol-3-phosphate acyltransferase (SLC1, P33333); Lipase 4 (TGL4, P36165); Lysophosphatidic acid:oleoyl-CoA acyltransferase 1 (LOA1, Q06508); Lipase 5 (TGL5, Q12043); CDP-diacylglycerol--glycerol-3-phosphate 3-phosphatidyltransferase (PGS1, P25578); Phosphatidate cytidylyltransferase, mitochondrial (TAM41, P53230); Phosphatidylglycerophosphatase GEP4, mitochondrial (GEP4, P38812); Protein UPS1, mitochondrial (UPS1, Q05776); Mitochondrial distribution and morphology protein 34 (MDM34, P53083); Phosphatidate cytidylyltransferase (CDS1, P38221); Mitochondrial distribution and morphology protein 35 (MDM35, O60200); Maintenance of mitochondrial morphology protein 1 (MMM1, P41800); Mitochondrial distribution and morphology protein 10 (MDM10, P18409); Mitochondrial distribution and morphology protein 12 (MDM12, Q92328); Cardiolipin synthase (CMP-forming) (CRD1, Q07560); lipase Cldp1 (CENPK1137D_3078, N1P9W4); transacylase Taz1p (CENPK1137D_1833, N1NWI7)

Metabolites
(2E)-Hexadecenoyl-CoA; 1-MLCL(0:0/16:0/16:0/16:0); 1-palmitoylglycerol 3-phosphate; 2-MLCL(16:0/16:0/16:0/0:0); CDP-DG(15:1(11Z)/15:1(9Z)); CDP-DG(16:0/16:0); CL(15:1(11Z)/15:1(9Z)/20:1(11Z)/22:1(11Z)); Coenzyme A; Cytidine monophosphate; Cytidine triphosphate; Glycerol 3-phosphate; Glycerone phosphate; Hydrogen Ion; NADP; NADPH; PA(15:1(11Z)/15:1(9Z)); PG(15:1(11Z)/15:1(9Z)); PGP(15:1(11Z)/15:1(9Z)); Palmityl-CoA; Phosphate; Pyrophosphate; Water

Summary
The biosynthesis of cardiolipin (CL) begins in the endoplasmic reticulum. Glycerone phosphate interacts with an NADPH resulting in the release of NADP and glycerol 3-phosphate. Glycerol 3-phosphate reacts with glycerol-3-phosphate O-acyltransferase resulting in the release of 1-acyl-sn-glycerol 3-phosphate (lysophosphatidic acid or LysoPA). The resulting compound reacts with an acyl-CoA via lysophosphatidate acyltransferase, resulting in the release of a phosphatidic acid (PA or 1,2-diacyl-sn-glycerol 3-phosphate). Phosphatidic acid is transported to the mitochondrial outer membrane. Once in, it gets transported into the mitochondrial inner membrane. The phosphatidic acid reacts with cytidine triphosphate through a phosphatidate cytidyltransferase resulting in the release of a CDP-diacylglycerol (CDP-DG). The resulting compound reacts with a glycerol 3-phosphate through a CDP-diacylglycerol-glycerol-3-phosphate 3-phosphatidyltransferase resulting in the release of cytidine monophosphate and phosphatidylglycerophosphate (PGP). PGP reacts with phosphatidylglycerophosphatase GEP4 resulting in the release of phosphatidylglycerol (PG). PG reacts with a CDP-DG through a cardiolipin synthase resulting in the release of CL and cytidine monophosphate. Cardiolipin remodelling begins with the removal of an acyl chain to form 1-monolysocardiolipin (1-MLCL) via the lipase Cld1p. This is followed by the enzyme Taz1p transferring an acyl chain from a phospholipid (e.g. phosphatidylcholine) to reform cardiolipin.